One subsystem of AGORA2 Bacillus cereus ATCC 4342, a genome-scale metabolic model of Bacillus cereus ATCC 4342, version 2.01: 15 reactions and 30 genes.

1. ATP:erythritol 4-phosphotransferase
   ATP + Erythritol ⇌ ADP + D-Erythritol 4-phosphate  (cytosol)
   Genes: BF35_RS08465 or WP_042511968.1

2. D-Fructose 1-Phosphate D-Glyceraldehyde-3-Phosphate-Lyase, EC 4.1.2.13
   D-Fructose 1-phosphate ⇌ Dihydroxyacetone phosphate + D-Glyceraldehyde  (cytosol)
   Genes: BF35_RS14490
   Rhea 30854; KEGG R02568; MetaNetX MNXR99460

3. Triokinase, EC 2.7.1.28
   ATP + D-Glyceraldehyde → ADP + Glyceraldehyde 3-phosphate + H+  (cytosol)
   Genes: BF35_RS02640 or BF35_RS11965 or BF35_RS12100 or WP_000869570.1 or BF35_RS12780 or BF35_RS03030 or BF35_RS06840
   KEGG R01059; MetaNetX MNXR104940

4. Fructose-2, 6-Bisphosphate 2-Phosphatase, EC 3.1.3.46
   beta-D-fructofuranose 2,6-bisphosphate(4-) + H2O → D-Fructose 6-phosphate + phosphate  (cytosol)
   Genes: BF35_RS25505 or BF35_RS20670
   KEGG R02731; MetaNetX MNXR99466

5. ADP:D-fructose-6-phosphate 1-phosphotransferase
   ADP + D-Fructose 6-phosphate ⇌ AMP + D-Fructose 1,6-bisphosphate + H+  (cytosol)
   Genes: WP_001132841.1 or BF35_RS10325

6. ITP:D-fructose-6-phosphate 1-phosphotransferase
   D-Fructose 6-phosphate + ITP(3-) ⇌ D-Fructose 1,6-bisphosphate + H+ + IDP(3-)  (cytosol)
   Genes: BF35_RS13620 or WP_000148224.1 or BF35_RS13615

7. Mannose-6-Phosphate Isomerase, EC 5.3.1.8
   D-Mannose 6-phosphate ⇌ D-Fructose 6-phosphate  (cytosol)
   Genes: BF35_RS24770 or BF35_RS26330
   KEGG R01819; MetaNetX MNXR101382

8. UTP:D-Fructose-6-Phosphate 1-Phosphotransferase
   D-Fructose 6-phosphate + UTP → D-Fructose 1,6-bisphosphate + H+ + UDP  (cytosol)
   Genes: BF35_RS13620 or WP_000148224.1 or BF35_RS13615
   MetaNetX MNXR105312

9. Fucokinase, EC 2.7.1.52
   ATP + L-fucose → ADP + L-Fucose 1-phosphate + H+  (cytosol)
   Genes: WP_000640845.1 or BF35_RS22640
   MetaNetX MNXR99595

10. mannose-1-phosphate guanylyltransferase, EC 2.7.7.13
   GTP + H+ + D-Mannose 1-phosphate → GDP-alpha-D-mannose(2-) + Diphosphate  (cytosol)
   Genes: BF35_RS19680 or BF35_RS19680
   Rhea 15232; KEGG R00885; MetaNetX MNXR101375

11. Phosphomannomutase, EC 5.4.2.8
   D-Mannose 1-phosphate ⇌ D-Mannose 6-phosphate  (cytosol)
   Genes: BF35_RS19680
   Rhea 11143; KEGG R01818; MetaNetX MNXR101729

12. salicylaldehyde:NAD+ oxidoreductase
   H2O + NAD+ + Salicylaldehyde ⇌ 2 H+ + NADH + Salicylic acid, o-Hydroxybenzoic acid  (cytosol)
   Genes: WP_000591699.1 or WP_000414855.1 or BF35_RS22225 or BF35_RS01965

13. xylose isomerase, EC 5.3.1.5
   D-glucose ⇌ D-Fructose  (cytosol)
   Genes: BF35_RS16455 or WP_000103661.1
   MetaNetX MNXR93649

14. Hexokinase (D-Fructose:ATP), EC 2.7.1.1, 2.7.1.4
   ATP + D-Fructose → ADP + D-Fructose 6-phosphate + H+  (cytosol)
   Genes: BF35_RS09780 or WP_001246636.1
   KEGG R00867; MetaNetX MNXR100614

15. UTP:D-Tagatose 6-phosphate 1-phosphotransferase
   D-Tagatose 6-phosphate + UTP ⇌ H+ + D-Tagatose 1,6-biphosphate + UDP  (cytosol)
   Genes: BF35_RS13615 or BF35_RS13620 or WP_000148224.1

Subsystem: Fructose and mannose metabolism